Pancreatic triacylglycerol lipase (gene PNLIP, UniProt P16233, HMDBP00221, locus 10q26.1); also called PL, Pancreatic lipase, PTL (part 19 of 28)

Organism: Homo sapiens

Associated metabolites
TG(22:1(13Z)/20:4(8Z,11Z,14Z,17Z)/22:6(4Z,7Z,10Z,13Z,16Z,19Z)); TG(22:1(13Z)/20:4(8Z,11Z,14Z,17Z)/O-18:0); TG(22:1(13Z)/20:5(5Z,8Z,11Z,14Z,17Z)/22:1(13Z)); TG(22:1(13Z)/20:5(5Z,8Z,11Z,14Z,17Z)/24:1(15Z)); TG(22:1(13Z)/20:5(5Z,8Z,11Z,14Z,17Z)/18:2(9Z,12Z)); TG(22:1(13Z)/20:5(5Z,8Z,11Z,14Z,17Z)/18:3(6Z,9Z,12Z)); TG(22:1(13Z)/20:5(5Z,8Z,11Z,14Z,17Z)/20:2n6); TG(22:1(13Z)/20:5(5Z,8Z,11Z,14Z,17Z)/20:3n6); TG(22:1(13Z)/20:5(5Z,8Z,11Z,14Z,17Z)/20:4(5Z,8Z,11Z,14Z)); TG(22:1(13Z)/20:5(5Z,8Z,11Z,14Z,17Z)/22:2(13Z,16Z)); TG(22:1(13Z)/20:5(5Z,8Z,11Z,14Z,17Z)/22:4(7Z,10Z,13Z,16Z)); TG(22:1(13Z)/20:5(5Z,8Z,11Z,14Z,17Z)/22:5(4Z,7Z,10Z,13Z,16Z)); TG(22:1(13Z)/20:5(5Z,8Z,11Z,14Z,17Z)/18:3(9Z,12Z,15Z)); TG(22:1(13Z)/20:5(5Z,8Z,11Z,14Z,17Z)/18:4(6Z,9Z,12Z,15Z)); TG(22:1(13Z)/20:5(5Z,8Z,11Z,14Z,17Z)/20:4(8Z,11Z,14Z,17Z)); TG(22:1(13Z)/20:5(5Z,8Z,11Z,14Z,17Z)/20:5(5Z,8Z,11Z,14Z,17Z)); TG(22:1(13Z)/20:5(5Z,8Z,11Z,14Z,17Z)/22:5(7Z,10Z,13Z,16Z,19Z)); TG(22:1(13Z)/20:5(5Z,8Z,11Z,14Z,17Z)/22:6(4Z,7Z,10Z,13Z,16Z,19Z)); TG(22:1(13Z)/20:5(5Z,8Z,11Z,14Z,17Z)/O-18:0); TG(22:1(13Z)/22:5(7Z,10Z,13Z,16Z,19Z)/22:1(13Z)); TG(22:1(13Z)/22:5(7Z,10Z,13Z,16Z,19Z)/24:1(15Z)); TG(22:1(13Z)/22:5(7Z,10Z,13Z,16Z,19Z)/18:2(9Z,12Z)); TG(22:1(13Z)/22:5(7Z,10Z,13Z,16Z,19Z)/18:3(6Z,9Z,12Z)); TG(22:1(13Z)/22:5(7Z,10Z,13Z,16Z,19Z)/20:2n6); TG(22:1(13Z)/22:5(7Z,10Z,13Z,16Z,19Z)/20:3n6); TG(22:1(13Z)/22:5(7Z,10Z,13Z,16Z,19Z)/20:4(5Z,8Z,11Z,14Z)); TG(22:1(13Z)/22:5(7Z,10Z,13Z,16Z,19Z)/22:2(13Z,16Z)); TG(22:1(13Z)/22:5(7Z,10Z,13Z,16Z,19Z)/22:4(7Z,10Z,13Z,16Z)); TG(22:1(13Z)/22:5(7Z,10Z,13Z,16Z,19Z)/22:5(4Z,7Z,10Z,13Z,16Z)); TG(22:1(13Z)/22:5(7Z,10Z,13Z,16Z,19Z)/18:3(9Z,12Z,15Z)); TG(22:1(13Z)/22:5(7Z,10Z,13Z,16Z,19Z)/18:4(6Z,9Z,12Z,15Z)); TG(22:1(13Z)/22:5(7Z,10Z,13Z,16Z,19Z)/20:4(8Z,11Z,14Z,17Z)); TG(22:1(13Z)/22:5(7Z,10Z,13Z,16Z,19Z)/20:5(5Z,8Z,11Z,14Z,17Z)); TG(22:1(13Z)/22:5(7Z,10Z,13Z,16Z,19Z)/22:5(7Z,10Z,13Z,16Z,19Z)); TG(22:1(13Z)/22:5(7Z,10Z,13Z,16Z,19Z)/22:6(4Z,7Z,10Z,13Z,16Z,19Z)); TG(22:1(13Z)/22:5(7Z,10Z,13Z,16Z,19Z)/O-18:0); TG(22:1(13Z)/22:6(4Z,7Z,10Z,13Z,16Z,19Z)/22:1(13Z)); TG(22:1(13Z)/22:6(4Z,7Z,10Z,13Z,16Z,19Z)/24:1(15Z)); TG(22:1(13Z)/22:6(4Z,7Z,10Z,13Z,16Z,19Z)/18:2(9Z,12Z)); TG(22:1(13Z)/22:6(4Z,7Z,10Z,13Z,16Z,19Z)/18:3(6Z,9Z,12Z)); TG(22:1(13Z)/22:6(4Z,7Z,10Z,13Z,16Z,19Z)/20:2n6); TG(22:1(13Z)/22:6(4Z,7Z,10Z,13Z,16Z,19Z)/20:3n6); TG(22:1(13Z)/22:6(4Z,7Z,10Z,13Z,16Z,19Z)/20:4(5Z,8Z,11Z,14Z)); TG(22:1(13Z)/22:6(4Z,7Z,10Z,13Z,16Z,19Z)/22:2(13Z,16Z)); TG(22:1(13Z)/22:6(4Z,7Z,10Z,13Z,16Z,19Z)/22:4(7Z,10Z,13Z,16Z)); TG(22:1(13Z)/22:6(4Z,7Z,10Z,13Z,16Z,19Z)/22:5(4Z,7Z,10Z,13Z,16Z)); TG(22:1(13Z)/22:6(4Z,7Z,10Z,13Z,16Z,19Z)/18:3(9Z,12Z,15Z)); TG(22:1(13Z)/22:6(4Z,7Z,10Z,13Z,16Z,19Z)/18:4(6Z,9Z,12Z,15Z)); TG(22:1(13Z)/22:6(4Z,7Z,10Z,13Z,16Z,19Z)/20:4(8Z,11Z,14Z,17Z)); TG(22:1(13Z)/22:6(4Z,7Z,10Z,13Z,16Z,19Z)/20:5(5Z,8Z,11Z,14Z,17Z)); TG(22:1(13Z)/22:6(4Z,7Z,10Z,13Z,16Z,19Z)/22:5(7Z,10Z,13Z,16Z,19Z)); TG(22:1(13Z)/22:6(4Z,7Z,10Z,13Z,16Z,19Z)/22:6(4Z,7Z,10Z,13Z,16Z,19Z)); TG(22:1(13Z)/22:6(4Z,7Z,10Z,13Z,16Z,19Z)/O-18:0); TG(22:1(13Z)/O-18:0/22:1(13Z)); TG(22:1(13Z)/O-18:0/24:1(15Z)); TG(22:1(13Z)/O-18:0/18:2(9Z,12Z)); TG(22:1(13Z)/O-18:0/18:3(6Z,9Z,12Z)); TG(22:1(13Z)/O-18:0/20:2n6); TG(22:1(13Z)/O-18:0/20:3n6); TG(22:1(13Z)/O-18:0/20:4(5Z,8Z,11Z,14Z)); TG(22:1(13Z)/O-18:0/22:2(13Z,16Z)); TG(22:1(13Z)/O-18:0/22:4(7Z,10Z,13Z,16Z)); TG(22:1(13Z)/O-18:0/22:5(4Z,7Z,10Z,13Z,16Z)); TG(22:1(13Z)/O-18:0/18:3(9Z,12Z,15Z)); TG(22:1(13Z)/O-18:0/18:4(6Z,9Z,12Z,15Z)); TG(22:1(13Z)/O-18:0/20:4(8Z,11Z,14Z,17Z)); TG(22:1(13Z)/O-18:0/20:5(5Z,8Z,11Z,14Z,17Z)); TG(22:1(13Z)/O-18:0/22:5(7Z,10Z,13Z,16Z,19Z)); TG(22:1(13Z)/O-18:0/22:6(4Z,7Z,10Z,13Z,16Z,19Z)); TG(24:1(15Z)/14:0/24:1(15Z)); TG(24:1(15Z)/14:0/18:2(9Z,12Z)); TG(24:1(15Z)/14:0/18:3(6Z,9Z,12Z)); TG(24:1(15Z)/14:0/20:2n6); TG(24:1(15Z)/14:0/20:3n6); TG(24:1(15Z)/14:0/20:4(5Z,8Z,11Z,14Z)); TG(24:1(15Z)/14:0/22:2(13Z,16Z)); TG(24:1(15Z)/14:0/22:4(7Z,10Z,13Z,16Z)); TG(24:1(15Z)/14:0/22:5(4Z,7Z,10Z,13Z,16Z)); TG(24:1(15Z)/14:0/18:3(9Z,12Z,15Z)); TG(24:1(15Z)/14:0/18:4(6Z,9Z,12Z,15Z)); TG(24:1(15Z)/14:0/20:4(8Z,11Z,14Z,17Z)); TG(24:1(15Z)/14:0/20:5(5Z,8Z,11Z,14Z,17Z)); TG(24:1(15Z)/14:0/22:5(7Z,10Z,13Z,16Z,19Z)); TG(24:1(15Z)/14:0/22:6(4Z,7Z,10Z,13Z,16Z,19Z)); TG(24:1(15Z)/14:0/O-18:0); TG(24:1(15Z)/15:0/24:1(15Z)); TG(24:1(15Z)/15:0/18:2(9Z,12Z)); TG(24:1(15Z)/15:0/18:3(6Z,9Z,12Z)); TG(24:1(15Z)/15:0/20:2n6); TG(24:1(15Z)/15:0/20:3n6); TG(24:1(15Z)/15:0/20:4(5Z,8Z,11Z,14Z)); TG(24:1(15Z)/15:0/22:2(13Z,16Z)); TG(24:1(15Z)/15:0/22:4(7Z,10Z,13Z,16Z)); TG(24:1(15Z)/15:0/22:5(4Z,7Z,10Z,13Z,16Z)); TG(24:1(15Z)/15:0/18:3(9Z,12Z,15Z)); TG(24:1(15Z)/15:0/18:4(6Z,9Z,12Z,15Z)); TG(24:1(15Z)/15:0/20:4(8Z,11Z,14Z,17Z)); TG(24:1(15Z)/15:0/20:5(5Z,8Z,11Z,14Z,17Z)); TG(24:1(15Z)/15:0/22:5(7Z,10Z,13Z,16Z,19Z)); TG(24:1(15Z)/15:0/22:6(4Z,7Z,10Z,13Z,16Z,19Z)); TG(24:1(15Z)/15:0/O-18:0); TG(24:1(15Z)/16:0/24:1(15Z)); TG(24:1(15Z)/16:0/18:2(9Z,12Z)); TG(24:1(15Z)/16:0/18:3(6Z,9Z,12Z)); TG(24:1(15Z)/16:0/20:2n6); TG(24:1(15Z)/16:0/20:3n6); TG(24:1(15Z)/16:0/20:4(5Z,8Z,11Z,14Z)); TG(24:1(15Z)/16:0/22:2(13Z,16Z)); TG(24:1(15Z)/16:0/22:4(7Z,10Z,13Z,16Z)); TG(24:1(15Z)/16:0/22:5(4Z,7Z,10Z,13Z,16Z)); TG(24:1(15Z)/16:0/18:3(9Z,12Z,15Z)); TG(24:1(15Z)/16:0/18:4(6Z,9Z,12Z,15Z)); TG(24:1(15Z)/16:0/20:4(8Z,11Z,14Z,17Z)); TG(24:1(15Z)/16:0/20:5(5Z,8Z,11Z,14Z,17Z)); TG(24:1(15Z)/16:0/22:5(7Z,10Z,13Z,16Z,19Z)); TG(24:1(15Z)/16:0/22:6(4Z,7Z,10Z,13Z,16Z,19Z)); TG(24:1(15Z)/16:0/O-18:0); TG(24:1(15Z)/18:0/24:1(15Z)); TG(24:1(15Z)/18:0/18:2(9Z,12Z)); TG(24:1(15Z)/18:0/18:3(6Z,9Z,12Z)); TG(24:1(15Z)/18:0/20:2n6); TG(24:1(15Z)/18:0/20:3n6); TG(24:1(15Z)/18:0/20:4(5Z,8Z,11Z,14Z)); TG(24:1(15Z)/18:0/22:2(13Z,16Z)); TG(24:1(15Z)/18:0/22:4(7Z,10Z,13Z,16Z)); TG(24:1(15Z)/18:0/22:5(4Z,7Z,10Z,13Z,16Z)); TG(24:1(15Z)/18:0/18:3(9Z,12Z,15Z)); TG(24:1(15Z)/18:0/18:4(6Z,9Z,12Z,15Z)); TG(24:1(15Z)/18:0/20:4(8Z,11Z,14Z,17Z)); TG(24:1(15Z)/18:0/20:5(5Z,8Z,11Z,14Z,17Z)); TG(24:1(15Z)/18:0/22:5(7Z,10Z,13Z,16Z,19Z)); TG(24:1(15Z)/18:0/22:6(4Z,7Z,10Z,13Z,16Z,19Z)); TG(24:1(15Z)/18:0/O-18:0); TG(24:1(15Z)/20:0/24:1(15Z)); TG(24:1(15Z)/20:0/18:2(9Z,12Z)); TG(24:1(15Z)/20:0/18:3(6Z,9Z,12Z)); TG(24:1(15Z)/20:0/20:2n6); TG(24:1(15Z)/20:0/20:3n6); TG(24:1(15Z)/20:0/20:4(5Z,8Z,11Z,14Z)); TG(24:1(15Z)/20:0/22:2(13Z,16Z)); TG(24:1(15Z)/20:0/22:4(7Z,10Z,13Z,16Z)); TG(24:1(15Z)/20:0/22:5(4Z,7Z,10Z,13Z,16Z)); TG(24:1(15Z)/20:0/18:3(9Z,12Z,15Z)); TG(24:1(15Z)/20:0/18:4(6Z,9Z,12Z,15Z)); TG(24:1(15Z)/20:0/20:4(8Z,11Z,14Z,17Z)); TG(24:1(15Z)/20:0/20:5(5Z,8Z,11Z,14Z,17Z)); TG(24:1(15Z)/20:0/22:5(7Z,10Z,13Z,16Z,19Z)); TG(24:1(15Z)/20:0/22:6(4Z,7Z,10Z,13Z,16Z,19Z)); TG(24:1(15Z)/20:0/O-18:0); TG(24:1(15Z)/22:0/24:1(15Z)); TG(24:1(15Z)/22:0/18:2(9Z,12Z)); TG(24:1(15Z)/22:0/18:3(6Z,9Z,12Z)); TG(24:1(15Z)/22:0/20:2n6); TG(24:1(15Z)/22:0/20:3n6); TG(24:1(15Z)/22:0/20:4(5Z,8Z,11Z,14Z)); TG(24:1(15Z)/22:0/22:2(13Z,16Z)); TG(24:1(15Z)/22:0/22:4(7Z,10Z,13Z,16Z)); TG(24:1(15Z)/22:0/22:5(4Z,7Z,10Z,13Z,16Z)); TG(24:1(15Z)/22:0/18:3(9Z,12Z,15Z)); TG(24:1(15Z)/22:0/18:4(6Z,9Z,12Z,15Z)); TG(24:1(15Z)/22:0/20:4(8Z,11Z,14Z,17Z)); TG(24:1(15Z)/22:0/20:5(5Z,8Z,11Z,14Z,17Z)); TG(24:1(15Z)/22:0/22:5(7Z,10Z,13Z,16Z,19Z)); TG(24:1(15Z)/22:0/22:6(4Z,7Z,10Z,13Z,16Z,19Z)); TG(24:1(15Z)/22:0/O-18:0); TG(24:1(15Z)/24:0/24:1(15Z)); TG(24:1(15Z)/24:0/18:2(9Z,12Z)); TG(24:1(15Z)/24:0/18:3(6Z,9Z,12Z)); TG(24:1(15Z)/24:0/20:2n6); TG(24:1(15Z)/24:0/20:3n6); TG(24:1(15Z)/24:0/20:4(5Z,8Z,11Z,14Z)); TG(24:1(15Z)/24:0/22:2(13Z,16Z)); TG(24:1(15Z)/24:0/22:4(7Z,10Z,13Z,16Z)); TG(24:1(15Z)/24:0/22:5(4Z,7Z,10Z,13Z,16Z)); TG(24:1(15Z)/24:0/18:3(9Z,12Z,15Z)); TG(24:1(15Z)/24:0/18:4(6Z,9Z,12Z,15Z)); TG(24:1(15Z)/24:0/20:4(8Z,11Z,14Z,17Z)); TG(24:1(15Z)/24:0/20:5(5Z,8Z,11Z,14Z,17Z)); TG(24:1(15Z)/24:0/22:5(7Z,10Z,13Z,16Z,19Z)); TG(24:1(15Z)/24:0/22:6(4Z,7Z,10Z,13Z,16Z,19Z)); TG(24:1(15Z)/24:0/O-18:0); TG(24:1(15Z)/14:1(9Z)/24:1(15Z)); TG(24:1(15Z)/14:1(9Z)/18:2(9Z,12Z)); TG(24:1(15Z)/14:1(9Z)/18:3(6Z,9Z,12Z)); TG(24:1(15Z)/14:1(9Z)/20:2n6); TG(24:1(15Z)/14:1(9Z)/20:3n6); TG(24:1(15Z)/14:1(9Z)/20:4(5Z,8Z,11Z,14Z)); TG(24:1(15Z)/14:1(9Z)/22:2(13Z,16Z)); TG(24:1(15Z)/14:1(9Z)/22:4(7Z,10Z,13Z,16Z)); TG(24:1(15Z)/14:1(9Z)/22:5(4Z,7Z,10Z,13Z,16Z)); TG(24:1(15Z)/14:1(9Z)/18:3(9Z,12Z,15Z)); TG(24:1(15Z)/14:1(9Z)/18:4(6Z,9Z,12Z,15Z)); TG(24:1(15Z)/14:1(9Z)/20:4(8Z,11Z,14Z,17Z)); TG(24:1(15Z)/14:1(9Z)/20:5(5Z,8Z,11Z,14Z,17Z)); TG(24:1(15Z)/14:1(9Z)/22:5(7Z,10Z,13Z,16Z,19Z)); TG(24:1(15Z)/14:1(9Z)/22:6(4Z,7Z,10Z,13Z,16Z,19Z)); TG(24:1(15Z)/14:1(9Z)/O-18:0); TG(24:1(15Z)/16:1(9Z)/24:1(15Z)); TG(24:1(15Z)/16:1(9Z)/18:2(9Z,12Z)); TG(24:1(15Z)/16:1(9Z)/18:3(6Z,9Z,12Z)); TG(24:1(15Z)/16:1(9Z)/20:2n6); TG(24:1(15Z)/16:1(9Z)/20:3n6); TG(24:1(15Z)/16:1(9Z)/20:4(5Z,8Z,11Z,14Z)); TG(24:1(15Z)/16:1(9Z)/22:2(13Z,16Z)); TG(24:1(15Z)/16:1(9Z)/22:4(7Z,10Z,13Z,16Z)); TG(24:1(15Z)/16:1(9Z)/22:5(4Z,7Z,10Z,13Z,16Z)); TG(24:1(15Z)/16:1(9Z)/18:3(9Z,12Z,15Z)); TG(24:1(15Z)/16:1(9Z)/18:4(6Z,9Z,12Z,15Z)); TG(24:1(15Z)/16:1(9Z)/20:4(8Z,11Z,14Z,17Z)); TG(24:1(15Z)/16:1(9Z)/20:5(5Z,8Z,11Z,14Z,17Z)); TG(24:1(15Z)/16:1(9Z)/22:5(7Z,10Z,13Z,16Z,19Z)); TG(24:1(15Z)/16:1(9Z)/22:6(4Z,7Z,10Z,13Z,16Z,19Z)); TG(24:1(15Z)/16:1(9Z)/O-18:0); TG(24:1(15Z)/18:1(11Z)/24:1(15Z)); TG(24:1(15Z)/18:1(11Z)/18:2(9Z,12Z)); TG(24:1(15Z)/18:1(11Z)/18:3(6Z,9Z,12Z)); TG(24:1(15Z)/18:1(11Z)/20:2n6); TG(24:1(15Z)/18:1(11Z)/20:3n6); TG(24:1(15Z)/18:1(11Z)/20:4(5Z,8Z,11Z,14Z)); TG(24:1(15Z)/18:1(11Z)/22:2(13Z,16Z)); TG(24:1(15Z)/18:1(11Z)/22:4(7Z,10Z,13Z,16Z)); TG(24:1(15Z)/18:1(11Z)/22:5(4Z,7Z,10Z,13Z,16Z)); TG(24:1(15Z)/18:1(11Z)/18:3(9Z,12Z,15Z)); TG(24:1(15Z)/18:1(11Z)/18:4(6Z,9Z,12Z,15Z)); TG(24:1(15Z)/18:1(11Z)/20:4(8Z,11Z,14Z,17Z)); TG(24:1(15Z)/18:1(11Z)/20:5(5Z,8Z,11Z,14Z,17Z)); TG(24:1(15Z)/18:1(11Z)/22:5(7Z,10Z,13Z,16Z,19Z)); TG(24:1(15Z)/18:1(11Z)/22:6(4Z,7Z,10Z,13Z,16Z,19Z)); TG(24:1(15Z)/18:1(11Z)/O-18:0); TG(24:1(15Z)/18:1(9Z)/24:1(15Z)); TG(24:1(15Z)/18:1(9Z)/18:2(9Z,12Z)); TG(24:1(15Z)/18:1(9Z)/18:3(6Z,9Z,12Z)); TG(24:1(15Z)/18:1(9Z)/20:2n6); TG(24:1(15Z)/18:1(9Z)/20:3n6); TG(24:1(15Z)/18:1(9Z)/20:4(5Z,8Z,11Z,14Z)); TG(24:1(15Z)/18:1(9Z)/22:2(13Z,16Z)); TG(24:1(15Z)/18:1(9Z)/22:4(7Z,10Z,13Z,16Z)); TG(24:1(15Z)/18:1(9Z)/22:5(4Z,7Z,10Z,13Z,16Z)); TG(24:1(15Z)/18:1(9Z)/18:3(9Z,12Z,15Z)); TG(24:1(15Z)/18:1(9Z)/18:4(6Z,9Z,12Z,15Z)); TG(24:1(15Z)/18:1(9Z)/20:4(8Z,11Z,14Z,17Z)); TG(24:1(15Z)/18:1(9Z)/20:5(5Z,8Z,11Z,14Z,17Z)); TG(24:1(15Z)/18:1(9Z)/22:5(7Z,10Z,13Z,16Z,19Z)); TG(24:1(15Z)/18:1(9Z)/22:6(4Z,7Z,10Z,13Z,16Z,19Z)); TG(24:1(15Z)/18:1(9Z)/O-18:0); TG(24:1(15Z)/20:1(11Z)/24:1(15Z)); TG(24:1(15Z)/20:1(11Z)/18:2(9Z,12Z)); TG(24:1(15Z)/20:1(11Z)/18:3(6Z,9Z,12Z)); TG(24:1(15Z)/20:1(11Z)/20:2n6); TG(24:1(15Z)/20:1(11Z)/20:3n6); TG(24:1(15Z)/20:1(11Z)/20:4(5Z,8Z,11Z,14Z)); TG(24:1(15Z)/20:1(11Z)/22:2(13Z,16Z)); TG(24:1(15Z)/20:1(11Z)/22:4(7Z,10Z,13Z,16Z)); TG(24:1(15Z)/20:1(11Z)/22:5(4Z,7Z,10Z,13Z,16Z)); TG(24:1(15Z)/20:1(11Z)/18:3(9Z,12Z,15Z)); TG(24:1(15Z)/20:1(11Z)/18:4(6Z,9Z,12Z,15Z)); TG(24:1(15Z)/20:1(11Z)/20:4(8Z,11Z,14Z,17Z)); TG(24:1(15Z)/20:1(11Z)/20:5(5Z,8Z,11Z,14Z,17Z)); TG(24:1(15Z)/20:1(11Z)/22:5(7Z,10Z,13Z,16Z,19Z)); TG(24:1(15Z)/20:1(11Z)/22:6(4Z,7Z,10Z,13Z,16Z,19Z)); TG(24:1(15Z)/20:1(11Z)/O-18:0); TG(24:1(15Z)/20:3(5Z,8Z,11Z)/24:1(15Z)); TG(24:1(15Z)/20:3(5Z,8Z,11Z)/18:2(9Z,12Z)); TG(24:1(15Z)/20:3(5Z,8Z,11Z)/18:3(6Z,9Z,12Z)); TG(24:1(15Z)/20:3(5Z,8Z,11Z)/20:2n6); TG(24:1(15Z)/20:3(5Z,8Z,11Z)/20:3n6); TG(24:1(15Z)/20:3(5Z,8Z,11Z)/20:4(5Z,8Z,11Z,14Z)); TG(24:1(15Z)/20:3(5Z,8Z,11Z)/22:2(13Z,16Z)); TG(24:1(15Z)/20:3(5Z,8Z,11Z)/22:4(7Z,10Z,13Z,16Z)); TG(24:1(15Z)/20:3(5Z,8Z,11Z)/22:5(4Z,7Z,10Z,13Z,16Z)); TG(24:1(15Z)/20:3(5Z,8Z,11Z)/18:3(9Z,12Z,15Z)); TG(24:1(15Z)/20:3(5Z,8Z,11Z)/18:4(6Z,9Z,12Z,15Z)); TG(24:1(15Z)/20:3(5Z,8Z,11Z)/20:4(8Z,11Z,14Z,17Z)); TG(24:1(15Z)/20:3(5Z,8Z,11Z)/20:5(5Z,8Z,11Z,14Z,17Z)); TG(24:1(15Z)/20:3(5Z,8Z,11Z)/22:5(7Z,10Z,13Z,16Z,19Z)); TG(24:1(15Z)/20:3(5Z,8Z,11Z)/22:6(4Z,7Z,10Z,13Z,16Z,19Z)); TG(24:1(15Z)/20:3(5Z,8Z,11Z)/O-18:0); TG(24:1(15Z)/22:1(13Z)/24:1(15Z)); TG(24:1(15Z)/22:1(13Z)/18:2(9Z,12Z)); TG(24:1(15Z)/22:1(13Z)/18:3(6Z,9Z,12Z)); TG(24:1(15Z)/22:1(13Z)/20:2n6); TG(24:1(15Z)/22:1(13Z)/20:3n6); TG(24:1(15Z)/22:1(13Z)/20:4(5Z,8Z,11Z,14Z)); TG(24:1(15Z)/22:1(13Z)/22:2(13Z,16Z)); TG(24:1(15Z)/22:1(13Z)/22:4(7Z,10Z,13Z,16Z)); TG(24:1(15Z)/22:1(13Z)/22:5(4Z,7Z,10Z,13Z,16Z)); TG(24:1(15Z)/22:1(13Z)/18:3(9Z,12Z,15Z)); TG(24:1(15Z)/22:1(13Z)/18:4(6Z,9Z,12Z,15Z)); TG(24:1(15Z)/22:1(13Z)/20:4(8Z,11Z,14Z,17Z)); TG(24:1(15Z)/22:1(13Z)/20:5(5Z,8Z,11Z,14Z,17Z)); TG(24:1(15Z)/22:1(13Z)/22:5(7Z,10Z,13Z,16Z,19Z)); TG(24:1(15Z)/22:1(13Z)/22:6(4Z,7Z,10Z,13Z,16Z,19Z)); TG(24:1(15Z)/22:1(13Z)/O-18:0); TG(24:1(15Z)/24:1(15Z)/24:1(15Z)); TG(24:1(15Z)/24:1(15Z)/18:2(9Z,12Z)); TG(24:1(15Z)/24:1(15Z)/18:3(6Z,9Z,12Z)); TG(24:1(15Z)/24:1(15Z)/20:2n6); TG(24:1(15Z)/24:1(15Z)/20:3n6); TG(24:1(15Z)/24:1(15Z)/20:4(5Z,8Z,11Z,14Z)); TG(24:1(15Z)/24:1(15Z)/22:2(13Z,16Z)); TG(24:1(15Z)/24:1(15Z)/22:4(7Z,10Z,13Z,16Z)); TG(24:1(15Z)/24:1(15Z)/22:5(4Z,7Z,10Z,13Z,16Z)); TG(24:1(15Z)/24:1(15Z)/18:3(9Z,12Z,15Z)); TG(24:1(15Z)/24:1(15Z)/18:4(6Z,9Z,12Z,15Z)); TG(24:1(15Z)/24:1(15Z)/20:4(8Z,11Z,14Z,17Z)); TG(24:1(15Z)/24:1(15Z)/20:5(5Z,8Z,11Z,14Z,17Z)); TG(24:1(15Z)/24:1(15Z)/22:5(7Z,10Z,13Z,16Z,19Z)); TG(24:1(15Z)/24:1(15Z)/22:6(4Z,7Z,10Z,13Z,16Z,19Z)); TG(24:1(15Z)/24:1(15Z)/O-18:0); TG(24:1(15Z)/18:2(9Z,12Z)/24:1(15Z)); TG(24:1(15Z)/18:2(9Z,12Z)/18:2(9Z,12Z)); TG(24:1(15Z)/18:2(9Z,12Z)/18:3(6Z,9Z,12Z)); TG(24:1(15Z)/18:2(9Z,12Z)/20:2n6); TG(24:1(15Z)/18:2(9Z,12Z)/20:3n6); TG(24:1(15Z)/18:2(9Z,12Z)/20:4(5Z,8Z,11Z,14Z)); TG(24:1(15Z)/18:2(9Z,12Z)/22:2(13Z,16Z)); TG(24:1(15Z)/18:2(9Z,12Z)/22:4(7Z,10Z,13Z,16Z)); TG(24:1(15Z)/18:2(9Z,12Z)/22:5(4Z,7Z,10Z,13Z,16Z)); TG(24:1(15Z)/18:2(9Z,12Z)/18:3(9Z,12Z,15Z)); TG(24:1(15Z)/18:2(9Z,12Z)/18:4(6Z,9Z,12Z,15Z)); TG(24:1(15Z)/18:2(9Z,12Z)/20:4(8Z,11Z,14Z,17Z)); TG(24:1(15Z)/18:2(9Z,12Z)/20:5(5Z,8Z,11Z,14Z,17Z)); TG(24:1(15Z)/18:2(9Z,12Z)/22:5(7Z,10Z,13Z,16Z,19Z)); TG(24:1(15Z)/18:2(9Z,12Z)/22:6(4Z,7Z,10Z,13Z,16Z,19Z)); TG(24:1(15Z)/18:2(9Z,12Z)/O-18:0); TG(24:1(15Z)/18:3(6Z,9Z,12Z)/24:1(15Z)); TG(24:1(15Z)/18:3(6Z,9Z,12Z)/18:2(9Z,12Z)); TG(24:1(15Z)/18:3(6Z,9Z,12Z)/18:3(6Z,9Z,12Z)); TG(24:1(15Z)/18:3(6Z,9Z,12Z)/20:2n6); TG(24:1(15Z)/18:3(6Z,9Z,12Z)/20:3n6); TG(24:1(15Z)/18:3(6Z,9Z,12Z)/20:4(5Z,8Z,11Z,14Z)); TG(24:1(15Z)/18:3(6Z,9Z,12Z)/22:2(13Z,16Z)); TG(24:1(15Z)/18:3(6Z,9Z,12Z)/22:4(7Z,10Z,13Z,16Z)); TG(24:1(15Z)/18:3(6Z,9Z,12Z)/22:5(4Z,7Z,10Z,13Z,16Z)); TG(24:1(15Z)/18:3(6Z,9Z,12Z)/18:3(9Z,12Z,15Z)); TG(24:1(15Z)/18:3(6Z,9Z,12Z)/18:4(6Z,9Z,12Z,15Z)); TG(24:1(15Z)/18:3(6Z,9Z,12Z)/20:4(8Z,11Z,14Z,17Z)); TG(24:1(15Z)/18:3(6Z,9Z,12Z)/20:5(5Z,8Z,11Z,14Z,17Z)); TG(24:1(15Z)/18:3(6Z,9Z,12Z)/22:5(7Z,10Z,13Z,16Z,19Z)); TG(24:1(15Z)/18:3(6Z,9Z,12Z)/22:6(4Z,7Z,10Z,13Z,16Z,19Z)); TG(24:1(15Z)/18:3(6Z,9Z,12Z)/O-18:0); TG(24:1(15Z)/20:2n6/24:1(15Z)); TG(24:1(15Z)/20:2n6/18:2(9Z,12Z)); TG(24:1(15Z)/20:2n6/18:3(6Z,9Z,12Z)); TG(24:1(15Z)/20:2n6/20:2n6); TG(24:1(15Z)/20:2n6/20:3n6); TG(24:1(15Z)/20:2n6/20:4(5Z,8Z,11Z,14Z)); TG(24:1(15Z)/20:2n6/22:2(13Z,16Z)); TG(24:1(15Z)/20:2n6/22:4(7Z,10Z,13Z,16Z)); TG(24:1(15Z)/20:2n6/22:5(4Z,7Z,10Z,13Z,16Z)); TG(24:1(15Z)/20:2n6/18:3(9Z,12Z,15Z)); TG(24:1(15Z)/20:2n6/18:4(6Z,9Z,12Z,15Z)); TG(24:1(15Z)/20:2n6/20:4(8Z,11Z,14Z,17Z)); TG(24:1(15Z)/20:2n6/20:5(5Z,8Z,11Z,14Z,17Z)); TG(24:1(15Z)/20:2n6/22:5(7Z,10Z,13Z,16Z,19Z)); TG(24:1(15Z)/20:2n6/22:6(4Z,7Z,10Z,13Z,16Z,19Z)); TG(24:1(15Z)/20:2n6/O-18:0); TG(24:1(15Z)/20:3n6/24:1(15Z)); TG(24:1(15Z)/20:3n6/18:2(9Z,12Z)); TG(24:1(15Z)/20:3n6/18:3(6Z,9Z,12Z)); TG(24:1(15Z)/20:3n6/20:2n6); TG(24:1(15Z)/20:3n6/20:3n6); TG(24:1(15Z)/20:3n6/20:4(5Z,8Z,11Z,14Z)); TG(24:1(15Z)/20:3n6/22:2(13Z,16Z)); TG(24:1(15Z)/20:3n6/22:4(7Z,10Z,13Z,16Z)); TG(24:1(15Z)/20:3n6/22:5(4Z,7Z,10Z,13Z,16Z)); TG(24:1(15Z)/20:3n6/18:3(9Z,12Z,15Z)); TG(24:1(15Z)/20:3n6/18:4(6Z,9Z,12Z,15Z)); TG(24:1(15Z)/20:3n6/20:4(8Z,11Z,14Z,17Z)); TG(24:1(15Z)/20:3n6/20:5(5Z,8Z,11Z,14Z,17Z)); TG(24:1(15Z)/20:3n6/22:5(7Z,10Z,13Z,16Z,19Z)); TG(24:1(15Z)/20:3n6/22:6(4Z,7Z,10Z,13Z,16Z,19Z)); TG(24:1(15Z)/20:3n6/O-18:0); TG(24:1(15Z)/20:4(5Z,8Z,11Z,14Z)/24:1(15Z)); TG(24:1(15Z)/20:4(5Z,8Z,11Z,14Z)/18:2(9Z,12Z)); TG(24:1(15Z)/20:4(5Z,8Z,11Z,14Z)/18:3(6Z,9Z,12Z)); TG(24:1(15Z)/20:4(5Z,8Z,11Z,14Z)/20:2n6); TG(24:1(15Z)/20:4(5Z,8Z,11Z,14Z)/20:3n6); TG(24:1(15Z)/20:4(5Z,8Z,11Z,14Z)/20:4(5Z,8Z,11Z,14Z)); TG(24:1(15Z)/20:4(5Z,8Z,11Z,14Z)/22:2(13Z,16Z)); TG(24:1(15Z)/20:4(5Z,8Z,11Z,14Z)/22:4(7Z,10Z,13Z,16Z)); TG(24:1(15Z)/20:4(5Z,8Z,11Z,14Z)/22:5(4Z,7Z,10Z,13Z,16Z)); TG(24:1(15Z)/20:4(5Z,8Z,11Z,14Z)/18:3(9Z,12Z,15Z)); TG(24:1(15Z)/20:4(5Z,8Z,11Z,14Z)/18:4(6Z,9Z,12Z,15Z)); TG(24:1(15Z)/20:4(5Z,8Z,11Z,14Z)/20:4(8Z,11Z,14Z,17Z)); TG(24:1(15Z)/20:4(5Z,8Z,11Z,14Z)/20:5(5Z,8Z,11Z,14Z,17Z)); TG(24:1(15Z)/20:4(5Z,8Z,11Z,14Z)/22:5(7Z,10Z,13Z,16Z,19Z)); TG(24:1(15Z)/20:4(5Z,8Z,11Z,14Z)/22:6(4Z,7Z,10Z,13Z,16Z,19Z)); TG(24:1(15Z)/20:4(5Z,8Z,11Z,14Z)/O-18:0); TG(24:1(15Z)/22:2(13Z,16Z)/24:1(15Z)); TG(24:1(15Z)/22:2(13Z,16Z)/18:2(9Z,12Z)); TG(24:1(15Z)/22:2(13Z,16Z)/18:3(6Z,9Z,12Z)); TG(24:1(15Z)/22:2(13Z,16Z)/20:2n6); TG(24:1(15Z)/22:2(13Z,16Z)/20:3n6); TG(24:1(15Z)/22:2(13Z,16Z)/20:4(5Z,8Z,11Z,14Z)); TG(24:1(15Z)/22:2(13Z,16Z)/22:2(13Z,16Z)); TG(24:1(15Z)/22:2(13Z,16Z)/22:4(7Z,10Z,13Z,16Z)); TG(24:1(15Z)/22:2(13Z,16Z)/22:5(4Z,7Z,10Z,13Z,16Z)); TG(24:1(15Z)/22:2(13Z,16Z)/18:3(9Z,12Z,15Z)); TG(24:1(15Z)/22:2(13Z,16Z)/18:4(6Z,9Z,12Z,15Z)); TG(24:1(15Z)/22:2(13Z,16Z)/20:4(8Z,11Z,14Z,17Z)); TG(24:1(15Z)/22:2(13Z,16Z)/20:5(5Z,8Z,11Z,14Z,17Z)); TG(24:1(15Z)/22:2(13Z,16Z)/22:5(7Z,10Z,13Z,16Z,19Z)); TG(24:1(15Z)/22:2(13Z,16Z)/22:6(4Z,7Z,10Z,13Z,16Z,19Z)); TG(24:1(15Z)/22:2(13Z,16Z)/O-18:0); TG(24:1(15Z)/22:4(7Z,10Z,13Z,16Z)/24:1(15Z)); TG(24:1(15Z)/22:4(7Z,10Z,13Z,16Z)/18:2(9Z,12Z)); TG(24:1(15Z)/22:4(7Z,10Z,13Z,16Z)/18:3(6Z,9Z,12Z)); TG(24:1(15Z)/22:4(7Z,10Z,13Z,16Z)/20:2n6); TG(24:1(15Z)/22:4(7Z,10Z,13Z,16Z)/20:3n6); TG(24:1(15Z)/22:4(7Z,10Z,13Z,16Z)/20:4(5Z,8Z,11Z,14Z)); TG(24:1(15Z)/22:4(7Z,10Z,13Z,16Z)/22:2(13Z,16Z)); TG(24:1(15Z)/22:4(7Z,10Z,13Z,16Z)/22:4(7Z,10Z,13Z,16Z)); TG(24:1(15Z)/22:4(7Z,10Z,13Z,16Z)/22:5(4Z,7Z,10Z,13Z,16Z)); TG(24:1(15Z)/22:4(7Z,10Z,13Z,16Z)/18:3(9Z,12Z,15Z)); TG(24:1(15Z)/22:4(7Z,10Z,13Z,16Z)/18:4(6Z,9Z,12Z,15Z)); TG(24:1(15Z)/22:4(7Z,10Z,13Z,16Z)/20:4(8Z,11Z,14Z,17Z)); TG(24:1(15Z)/22:4(7Z,10Z,13Z,16Z)/20:5(5Z,8Z,11Z,14Z,17Z)); TG(24:1(15Z)/22:4(7Z,10Z,13Z,16Z)/22:5(7Z,10Z,13Z,16Z,19Z)); TG(24:1(15Z)/22:4(7Z,10Z,13Z,16Z)/22:6(4Z,7Z,10Z,13Z,16Z,19Z)); TG(24:1(15Z)/22:4(7Z,10Z,13Z,16Z)/O-18:0); TG(24:1(15Z)/22:5(4Z,7Z,10Z,13Z,16Z)/24:1(15Z)); TG(24:1(15Z)/22:5(4Z,7Z,10Z,13Z,16Z)/18:2(9Z,12Z)); TG(24:1(15Z)/22:5(4Z,7Z,10Z,13Z,16Z)/18:3(6Z,9Z,12Z)); TG(24:1(15Z)/22:5(4Z,7Z,10Z,13Z,16Z)/20:2n6); TG(24:1(15Z)/22:5(4Z,7Z,10Z,13Z,16Z)/20:3n6); TG(24:1(15Z)/22:5(4Z,7Z,10Z,13Z,16Z)/20:4(5Z,8Z,11Z,14Z)); TG(24:1(15Z)/22:5(4Z,7Z,10Z,13Z,16Z)/22:2(13Z,16Z)); TG(24:1(15Z)/22:5(4Z,7Z,10Z,13Z,16Z)/22:4(7Z,10Z,13Z,16Z)); TG(24:1(15Z)/22:5(4Z,7Z,10Z,13Z,16Z)/22:5(4Z,7Z,10Z,13Z,16Z)); TG(24:1(15Z)/22:5(4Z,7Z,10Z,13Z,16Z)/18:3(9Z,12Z,15Z)); TG(24:1(15Z)/22:5(4Z,7Z,10Z,13Z,16Z)/18:4(6Z,9Z,12Z,15Z)); TG(24:1(15Z)/22:5(4Z,7Z,10Z,13Z,16Z)/20:4(8Z,11Z,14Z,17Z)); TG(24:1(15Z)/22:5(4Z,7Z,10Z,13Z,16Z)/20:5(5Z,8Z,11Z,14Z,17Z)); TG(24:1(15Z)/22:5(4Z,7Z,10Z,13Z,16Z)/22:5(7Z,10Z,13Z,16Z,19Z)); TG(24:1(15Z)/22:5(4Z,7Z,10Z,13Z,16Z)/22:6(4Z,7Z,10Z,13Z,16Z,19Z)); TG(24:1(15Z)/22:5(4Z,7Z,10Z,13Z,16Z)/O-18:0); TG(24:1(15Z)/18:3(9Z,12Z,15Z)/24:1(15Z)); TG(24:1(15Z)/18:3(9Z,12Z,15Z)/18:2(9Z,12Z)); TG(24:1(15Z)/18:3(9Z,12Z,15Z)/18:3(6Z,9Z,12Z)); TG(24:1(15Z)/18:3(9Z,12Z,15Z)/20:2n6); TG(24:1(15Z)/18:3(9Z,12Z,15Z)/20:3n6); TG(24:1(15Z)/18:3(9Z,12Z,15Z)/20:4(5Z,8Z,11Z,14Z)); TG(24:1(15Z)/18:3(9Z,12Z,15Z)/22:2(13Z,16Z)); TG(24:1(15Z)/18:3(9Z,12Z,15Z)/22:4(7Z,10Z,13Z,16Z)); TG(24:1(15Z)/18:3(9Z,12Z,15Z)/22:5(4Z,7Z,10Z,13Z,16Z)); TG(24:1(15Z)/18:3(9Z,12Z,15Z)/18:3(9Z,12Z,15Z)); TG(24:1(15Z)/18:3(9Z,12Z,15Z)/18:4(6Z,9Z,12Z,15Z)); TG(24:1(15Z)/18:3(9Z,12Z,15Z)/20:4(8Z,11Z,14Z,17Z)); TG(24:1(15Z)/18:3(9Z,12Z,15Z)/20:5(5Z,8Z,11Z,14Z,17Z)); TG(24:1(15Z)/18:3(9Z,12Z,15Z)/22:5(7Z,10Z,13Z,16Z,19Z)); TG(24:1(15Z)/18:3(9Z,12Z,15Z)/22:6(4Z,7Z,10Z,13Z,16Z,19Z)); TG(24:1(15Z)/18:3(9Z,12Z,15Z)/O-18:0); TG(24:1(15Z)/18:4(6Z,9Z,12Z,15Z)/24:1(15Z)); TG(24:1(15Z)/18:4(6Z,9Z,12Z,15Z)/18:2(9Z,12Z)); TG(24:1(15Z)/18:4(6Z,9Z,12Z,15Z)/18:3(6Z,9Z,12Z)); TG(24:1(15Z)/18:4(6Z,9Z,12Z,15Z)/20:2n6); TG(24:1(15Z)/18:4(6Z,9Z,12Z,15Z)/20:3n6); TG(24:1(15Z)/18:4(6Z,9Z,12Z,15Z)/20:4(5Z,8Z,11Z,14Z)); TG(24:1(15Z)/18:4(6Z,9Z,12Z,15Z)/22:2(13Z,16Z)); TG(24:1(15Z)/18:4(6Z,9Z,12Z,15Z)/22:4(7Z,10Z,13Z,16Z)); TG(24:1(15Z)/18:4(6Z,9Z,12Z,15Z)/22:5(4Z,7Z,10Z,13Z,16Z)); TG(24:1(15Z)/18:4(6Z,9Z,12Z,15Z)/18:3(9Z,12Z,15Z)); TG(24:1(15Z)/18:4(6Z,9Z,12Z,15Z)/18:4(6Z,9Z,12Z,15Z)); TG(24:1(15Z)/18:4(6Z,9Z,12Z,15Z)/20:4(8Z,11Z,14Z,17Z)); TG(24:1(15Z)/18:4(6Z,9Z,12Z,15Z)/20:5(5Z,8Z,11Z,14Z,17Z)); TG(24:1(15Z)/18:4(6Z,9Z,12Z,15Z)/22:5(7Z,10Z,13Z,16Z,19Z)); TG(24:1(15Z)/18:4(6Z,9Z,12Z,15Z)/22:6(4Z,7Z,10Z,13Z,16Z,19Z)); TG(24:1(15Z)/18:4(6Z,9Z,12Z,15Z)/O-18:0); TG(24:1(15Z)/20:4(8Z,11Z,14Z,17Z)/24:1(15Z)); TG(24:1(15Z)/20:4(8Z,11Z,14Z,17Z)/18:2(9Z,12Z)); TG(24:1(15Z)/20:4(8Z,11Z,14Z,17Z)/18:3(6Z,9Z,12Z)); TG(24:1(15Z)/20:4(8Z,11Z,14Z,17Z)/20:2n6); TG(24:1(15Z)/20:4(8Z,11Z,14Z,17Z)/20:3n6); TG(24:1(15Z)/20:4(8Z,11Z,14Z,17Z)/20:4(5Z,8Z,11Z,14Z)); TG(24:1(15Z)/20:4(8Z,11Z,14Z,17Z)/22:2(13Z,16Z)); TG(24:1(15Z)/20:4(8Z,11Z,14Z,17Z)/22:4(7Z,10Z,13Z,16Z)); TG(24:1(15Z)/20:4(8Z,11Z,14Z,17Z)/22:5(4Z,7Z,10Z,13Z,16Z)); TG(24:1(15Z)/20:4(8Z,11Z,14Z,17Z)/18:3(9Z,12Z,15Z)); TG(24:1(15Z)/20:4(8Z,11Z,14Z,17Z)/18:4(6Z,9Z,12Z,15Z)); TG(24:1(15Z)/20:4(8Z,11Z,14Z,17Z)/20:4(8Z,11Z,14Z,17Z)); TG(24:1(15Z)/20:4(8Z,11Z,14Z,17Z)/20:5(5Z,8Z,11Z,14Z,17Z)); TG(24:1(15Z)/20:4(8Z,11Z,14Z,17Z)/22:5(7Z,10Z,13Z,16Z,19Z)); TG(24:1(15Z)/20:4(8Z,11Z,14Z,17Z)/22:6(4Z,7Z,10Z,13Z,16Z,19Z)); TG(24:1(15Z)/20:4(8Z,11Z,14Z,17Z)/O-18:0); TG(24:1(15Z)/20:5(5Z,8Z,11Z,14Z,17Z)/24:1(15Z)); TG(24:1(15Z)/20:5(5Z,8Z,11Z,14Z,17Z)/18:2(9Z,12Z)); TG(24:1(15Z)/20:5(5Z,8Z,11Z,14Z,17Z)/18:3(6Z,9Z,12Z)); TG(24:1(15Z)/20:5(5Z,8Z,11Z,14Z,17Z)/20:2n6); TG(24:1(15Z)/20:5(5Z,8Z,11Z,14Z,17Z)/20:3n6); TG(24:1(15Z)/20:5(5Z,8Z,11Z,14Z,17Z)/20:4(5Z,8Z,11Z,14Z)); TG(24:1(15Z)/20:5(5Z,8Z,11Z,14Z,17Z)/22:2(13Z,16Z)); TG(24:1(15Z)/20:5(5Z,8Z,11Z,14Z,17Z)/22:4(7Z,10Z,13Z,16Z)); TG(24:1(15Z)/20:5(5Z,8Z,11Z,14Z,17Z)/22:5(4Z,7Z,10Z,13Z,16Z)); TG(24:1(15Z)/20:5(5Z,8Z,11Z,14Z,17Z)/18:3(9Z,12Z,15Z)); TG(24:1(15Z)/20:5(5Z,8Z,11Z,14Z,17Z)/18:4(6Z,9Z,12Z,15Z)); TG(24:1(15Z)/20:5(5Z,8Z,11Z,14Z,17Z)/20:4(8Z,11Z,14Z,17Z)); TG(24:1(15Z)/20:5(5Z,8Z,11Z,14Z,17Z)/20:5(5Z,8Z,11Z,14Z,17Z)); TG(24:1(15Z)/20:5(5Z,8Z,11Z,14Z,17Z)/22:5(7Z,10Z,13Z,16Z,19Z)); TG(24:1(15Z)/20:5(5Z,8Z,11Z,14Z,17Z)/22:6(4Z,7Z,10Z,13Z,16Z,19Z)); TG(24:1(15Z)/20:5(5Z,8Z,11Z,14Z,17Z)/O-18:0); TG(24:1(15Z)/22:5(7Z,10Z,13Z,16Z,19Z)/24:1(15Z)); TG(24:1(15Z)/22:5(7Z,10Z,13Z,16Z,19Z)/18:2(9Z,12Z)); TG(24:1(15Z)/22:5(7Z,10Z,13Z,16Z,19Z)/18:3(6Z,9Z,12Z)); TG(24:1(15Z)/22:5(7Z,10Z,13Z,16Z,19Z)/20:2n6); TG(24:1(15Z)/22:5(7Z,10Z,13Z,16Z,19Z)/20:3n6); TG(24:1(15Z)/22:5(7Z,10Z,13Z,16Z,19Z)/20:4(5Z,8Z,11Z,14Z)); TG(24:1(15Z)/22:5(7Z,10Z,13Z,16Z,19Z)/22:2(13Z,16Z)); TG(24:1(15Z)/22:5(7Z,10Z,13Z,16Z,19Z)/22:4(7Z,10Z,13Z,16Z)); TG(24:1(15Z)/22:5(7Z,10Z,13Z,16Z,19Z)/22:5(4Z,7Z,10Z,13Z,16Z)); TG(24:1(15Z)/22:5(7Z,10Z,13Z,16Z,19Z)/18:3(9Z,12Z,15Z)); TG(24:1(15Z)/22:5(7Z,10Z,13Z,16Z,19Z)/18:4(6Z,9Z,12Z,15Z)); TG(24:1(15Z)/22:5(7Z,10Z,13Z,16Z,19Z)/20:4(8Z,11Z,14Z,17Z)); TG(24:1(15Z)/22:5(7Z,10Z,13Z,16Z,19Z)/20:5(5Z,8Z,11Z,14Z,17Z)); TG(24:1(15Z)/22:5(7Z,10Z,13Z,16Z,19Z)/22:5(7Z,10Z,13Z,16Z,19Z)); TG(24:1(15Z)/22:5(7Z,10Z,13Z,16Z,19Z)/22:6(4Z,7Z,10Z,13Z,16Z,19Z)); TG(24:1(15Z)/22:5(7Z,10Z,13Z,16Z,19Z)/O-18:0); TG(24:1(15Z)/22:6(4Z,7Z,10Z,13Z,16Z,19Z)/24:1(15Z)); TG(24:1(15Z)/22:6(4Z,7Z,10Z,13Z,16Z,19Z)/18:2(9Z,12Z)); TG(24:1(15Z)/22:6(4Z,7Z,10Z,13Z,16Z,19Z)/18:3(6Z,9Z,12Z))